A KEGG organism pathway
Organism: Corynebacterium suranareeae (Prokaryotes > Bacteria > Actinomycetota > Corynebacterium) (part 5 of 7)
The steps and any description are KEGG's general ones. This genome's genes are matched to them by orthology.

## Further reactions
* Pyruvate <=> L-Cysteine. L-Cysteine + H2O <=> Hydrogen sulfide + Pyruvate + Ammonia (R00782, EC 4.4.1.13). Catalysed by cysteine-S-conjugate beta-lyase: metC.
* L-Cystine <=> Thiocysteine. L-Cystine + H2O <=> Pyruvate + Ammonia + Thiocysteine (R02408, EC 4.4.1.13). Catalysed by cysteine-S-conjugate beta-lyase: metC.
* D-Alanine <=> D-Alanyl-D-alanine. ATP + 2 D-Alanine <=> ADP + Orthophosphate + D-Alanyl-D-alanine (R01150, EC 6.3.2.4). Catalysed by D-alanine-D-alanine ligase: ddl (N24_1425).
* Pyruvate <=> Mercaptopyruvate. Mercaptopyruvate + Thioredoxin <=> Hydrogen sulfide + Pyruvate + Thioredoxin disulfide (R03105, EC 2.8.1.2). Catalysed by thiosulfate/3-mercaptopyruvate sulfurtransferase: N24_0831, N24_1517, N24_2865.
* Pyruvate <=> Acetate. Pyruvate + Ubiquinone + H2O <=> Acetate + Ubiquinol + CO2 (R03145, EC 1.2.5.1). Catalysed by pyruvate dehydrogenase (quinone): N24_2691.
* L-Cysteine + [Enzyme]-cysteine <=> [Enzyme]-S-sulfanylcysteine. [Enzyme]-cysteine + L-Cysteine <=> [Enzyme]-S-sulfanylcysteine + L-Alanine (R07460, EC 2.8.1.7). Catalysed by cysteine desulfurase: iscS (N24_1186), N24_1353.
* Taurine <=> Sulfoacetaldehyde. Taurine + 2-Oxoglutarate <=> Sulfoacetaldehyde + L-Glutamate (R01684, EC 2.6.1.55). Catalysed by taurine---2-oxoglutarate transaminase: N24_2519.
* Phosphoenolpyruvate <=> Pyruvate. Nucleoside triphosphate + Pyruvate <=> NDP + Phosphoenolpyruvate (R02320, EC 2.7.1.40). Catalysed by pyruvate kinase: pyk, N24_3017.
* 2-Oxoglutarate <=> Succinyl-CoA. 2-Oxoglutarate + CoA + NAD+ <=> Succinyl-CoA + CO2 + NADH + H+ (R08549, EC 1.2.1.105). Catalysed by dihydrolipoyl dehydrogenase: lpd; multifunctional 2-oxoglutarate metabolism enzyme: kgd.
* D-Glutamate <=> D-Glutamine. D-Glutamine + H2O <=> D-Glutamate + Ammonia (R01579, EC 3.5.1.2). Catalysed by glutaminase: N24_2553; phosphoribosylformylglycinamidine synthase subunit PurQ / glutaminase: purQ.
* Succinate semialdehyde <=> 2,4-Dihydroxyhept-2-enedioate. Succinate semialdehyde + Pyruvate <=> 2,4-Dihydroxyhept-2-enedioate (R01647, EC 4.1.2.52). Catalysed by 4-hydroxy-2-oxoheptanedioate aldolase: N24_0181, N24_0336.
* 2-Hydroxy-6-oxoocta-2,4,7-trienoate <=> 3-Vinylcatechol. 3-Vinylcatechol + Oxygen <=> 2-Hydroxy-6-oxoocta-2,4,7-trienoate (R05404, EC 1.13.11.2). Catalysed by catechol 2,3-dioxygenase: N24_2161.
* (S)-3-Hydroxyisobutyrate <=> (S)-Methylmalonate semialdehyde. (S)-3-Hydroxyisobutyrate + NAD+ <=> (S)-Methylmalonate semialdehyde + NADH + H+ (R05066, EC 1.1.1.31). Catalysed by 3-hydroxyisobutyrate dehydrogenase: N24_0476.
* (S)-Methylmalonate semialdehyde <=> Propanoyl-CoA. (S)-Methylmalonate semialdehyde + CoA + NAD+ <=> Propanoyl-CoA + CO2 + NADH + H+ (R00935, EC 1.2.1.27). Catalysed by malonate-semialdehyde dehydrogenase (acetylating) / methylmalonate-semialdehyde dehydrogenase: iolA.
* (S)-Methylmalonate semialdehyde <=> Methylmalonate. (S)-Methylmalonate semialdehyde + NAD+ + H2O <=> Methylmalonate + NADH + H+ (R03869, EC 1.2.1.3). Catalysed by aldehyde dehydrogenase (NAD+): N24_0152, N24_0155, N24_0186, N24_0192, N24_0685, N24_2536.
* (S)-Methylmalonate semialdehyde <=> L-3-Aminoisobutanoate. L-3-Aminoisobutanoate + 2-Oxoglutarate <=> (S)-Methylmalonate semialdehyde + L-Glutamate (R04188, EC 2.6.1.22). Catalysed by 4-aminobutyrate aminotransferase / (S)-3-amino-2-methylpropionate transaminase / 5-aminovalerate transaminase: N24_0620.
* D-Phenylalanine <=> Phenylpyruvate. D-Phenylalanine + H2O + Quinone <=> Phenylpyruvate + Ammonia + Hydroquinone (R01374, EC 1.4.5.1). Catalysed by D-amino-acid dehydrogenase: N24_3103.
* Benzene-1,2,4-triol <=> 2-Maleylacetate. Benzene-1,2,4-triol + Oxygen <=> 2-Maleylacetate (R03891, EC 1.13.11.37). Catalysed by hydroxyquinol 1,2-dioxygenase: N24_1281, N24_3140.
* Benzene-1,2,4-triol <=> 3-Hydroxy-cis,cis-muconate. Benzene-1,2,4-triol + Oxygen <=> 3-Hydroxy-cis,cis-muconate (R04061, EC 1.13.11.37). Catalysed by hydroxyquinol 1,2-dioxygenase: N24_1281, N24_3140.
* 2,5-Dihydroxybenzoate <=> Maleylpyruvate. 2,5-Dihydroxybenzoate + Oxygen <=> Maleylpyruvate (R02656, EC 1.13.11.4). Catalysed by gentisate 1,2-dioxygenase: N24_3113.
* Maleylpyruvate <=> 3-Fumarylpyruvate (R03868, EC 5.2.1.4). Catalysed by maleylpyruvate isomerase: N24_3111.
* 3-Fumarylpyruvate <=> Fumarate + Pyruvate. 3-Fumarylpyruvate + H2O <=> Fumarate + Pyruvate (R01085, EC 3.7.1.5). Catalysed by acylpyruvate hydrolase: faa (N24_3112).
* Mandelonitrile <=> Prunasin. Prunasin + H2O <=> Mandelonitrile + D-Glucose (R02558, EC 3.2.1.21). Catalysed by beta-glucosidase: N24_0445.
* Prunasin <=> Amygdalin. Prunasin + D-Glucose <=> Amygdalin + H2O (R02985, EC 3.2.1.21). Catalysed by beta-glucosidase: N24_0445.
* Quercetin <=> Isoquercitrin. Isoquercitrin + H2O <=> Quercetin + beta-D-Glucose (R13065, EC 3.2.1.21). Catalysed by beta-glucosidase: N24_0445.
* Itaconate <=> Itaconyl-CoA. ATP + Itaconate + CoA <=> ADP + Orthophosphate + Itaconyl-CoA (R02404, EC 6.2.1.5). Catalysed by succinyl-CoA synthetase alpha subunit: sucD; succinyl-CoA synthetase beta subunit: sucC.
* 2-Deoxy-5-keto-D-gluconic acid 6-phosphate <=> 2-Deoxy-5-keto-D-gluconic acid. 2-Deoxy-5-keto-D-gluconic acid + ATP <=> 2-Deoxy-5-keto-D-gluconic acid 6-phosphate + ADP (R05661, EC 2.7.1.92). Catalysed by 5-dehydro-2-deoxygluconokinase: N24_0275.
* D-Fructose 6-phosphate <=> D-Fructose 1,6-bisphosphate. Diphosphate + D-Fructose 6-phosphate <=> Orthophosphate + D-Fructose 1,6-bisphosphate (R00764, EC 2.7.1.90). Catalysed by ATP-dependent phosphofructokinase / diphosphate-dependent phosphofructokinase: N24_1371.
* GTP <=> Guanosine 3'-diphosphate 5'-triphosphate. ATP + GTP <=> AMP + Guanosine 3'-diphosphate 5'-triphosphate (R00429, EC 2.7.6.5). Catalysed by GTP diphosphokinase / guanosine-3',5'-bis(diphosphate) 3'-diphosphatase: relA (N24_1740).
* Guanosine 3'-diphosphate 5'-triphosphate <=> Guanosine 3',5'-bis(diphosphate). Guanosine 3'-diphosphate 5'-triphosphate + H2O <=> Guanosine 3',5'-bis(diphosphate) + Orthophosphate (R03409, EC 3.6.1.11, 3.6.1.40). Catalysed by exopolyphosphatase / guanosine-5'-triphosphate,3'-diphosphate pyrophosphatase: N24_0548, N24_1098.
* Guanosine 3',5'-bis(diphosphate) <=> GDP. Guanosine 3',5'-bis(diphosphate) + H2O <=> GDP + Diphosphate (R00336, EC 3.1.7.2). Catalysed by GTP diphosphokinase / guanosine-3',5'-bis(diphosphate) 3'-diphosphatase: relA.
* GDP <=> GTP. GTP + Pyruvate <=> GDP + Phosphoenolpyruvate (R00430, EC 2.7.1.40). Catalysed by pyruvate kinase: pyk, N24_3017.
* GTP <=> 3',5'-Cyclic GMP. GTP <=> 3',5'-Cyclic GMP + Diphosphate (R00434, EC 4.6.1.1). Catalysed by adenylate cyclase: N24_0439.
* Guanosine <=> Guanine. Guanosine + H2O <=> Guanine + D-Ribose (R01677, EC 3.2.2.1). Catalysed by purine nucleosidase: N24_2924.
* Guanine <=> GMP. GMP + Diphosphate <=> Guanine + 5-Phospho-alpha-D-ribose 1-diphosphate (R01229, EC 2.4.2.8). Catalysed by hypoxanthine phosphoribosyltransferase: hpt (N24_2781).
* Xanthosine <=> Xanthine. Xanthosine + H2O <=> Xanthine + D-Ribose (R02143, EC 3.2.2.1). Catalysed by purine nucleosidase: N24_2924.
* Xanthine <=> Xanthosine 5'-phosphate. Xanthosine 5'-phosphate + Diphosphate <=> Xanthine + 5-Phospho-alpha-D-ribose 1-diphosphate (R02142, EC 2.4.2.8). Catalysed by hypoxanthine phosphoribosyltransferase: hpt.
* Xanthosine 5'-phosphate <=> Xanthosine. Xanthosine 5'-phosphate + H2O <=> Xanthosine + Orthophosphate (R02719, EC 3.1.3.5). Catalysed by 5'-nucleotidase: nuc2; 5'-nucleotidase: nagD.
* dGTP <=> dGMP. dGTP + H2O <=> dGMP + Diphosphate (R01855, EC 3.6.1.-). Catalysed by XTP/dITP diphosphohydrolase: N24_2577.
* dGTP <=> Deoxyguanosine. dGTP + H2O <=> Deoxyguanosine + Triphosphate (R01856, EC 3.1.5.1). Catalysed by dGTPase: dgt (N24_2337).
* Deoxyguanosine <=> dGMP. dGMP + H2O <=> Deoxyguanosine + Orthophosphate (R01968, EC 3.1.3.5). Catalysed by 5'-nucleotidase: nuc2; 5'-nucleotidase: nagD.
* Dihydrofolate <=> Folate. Dihydrofolate + NAD+ <=> Folate + NADH + H+ (R02235, EC 1.5.1.3). Catalysed by dihydrofolate reductase: folA.
* Folate <=> Tetrahydrofolate. Tetrahydrofolate + 2 NAD+ <=> Folate + 2 NADH + 2 H+ (R00937, EC 1.5.1.3). Catalysed by dihydrofolate reductase: folA.
* Tetrahydrofolate <=> 10-Formyltetrahydrofolate. 10-Formyltetrahydrofolate + H2O <=> Formate + Tetrahydrofolate (R00944, EC 3.5.1.10). Catalysed by formyltetrahydrofolate deformylase: purU (N24_0521).
* Folinic acid <=> 5,10-Methenyltetrahydrofolate. ATP + Folinic acid + H+ <=> ADP + Orthophosphate + 5,10-Methenyltetrahydrofolate (R02301, EC 6.3.3.2). Catalysed by 5-formyltetrahydrofolate cyclo-ligase: N24_1012.
* Tetrahydrofolate <=> 10-Formyltetrahydrofolate. L-Methionyl-tRNA + 10-Formyltetrahydrofolate <=> Tetrahydrofolate + N-Formylmethionyl-tRNA (R03940, EC 2.1.2.9). Catalysed by methionyl-tRNA formyltransferase: fmt (N24_1682).
* Tetrahydrofolate <=> 5,10-Methenyltetrahydrofolate. 5'-Phosphoribosylglycinamide + 5,10-Methenyltetrahydrofolate + H2O <=> 5'-Phosphoribosyl-N-formylglycinamide + Tetrahydrofolate (R04326, EC 2.1.2.2). Catalysed by phosphoribosylglycinamide formyltransferase 1: purN.
* Folate <=> Tetrahydrofolate. Tetrahydrofolate + 2 NADP+ <=> Folate + 2 NADPH + 2 H+ (R00940, EC 1.5.1.3). Catalysed by dihydrofolate reductase: folA.
* Dihydrofolate <=> Folate. Dihydrofolate + NADP+ <=> Folate + NADPH + H+ (R02236, EC 1.5.1.3). Catalysed by dihydrofolate reductase: folA.
* L-Methionine <=> Methanethiol. O-Acetyl-L-homoserine + Methanethiol <=> L-Methionine + Acetate (R00651, EC 2.5.1.49). Catalysed by O-acetylhomoserine (thiol)-lyase: metY (N24_0789).
* Thiosulfate <=> Sulfite. Thiosulfate + Cyanide ion <=> Sulfite + Thiocyanate (R01931, EC 2.8.1.1). Catalysed by thiosulfate/3-mercaptopyruvate sulfurtransferase: N24_0831, N24_1517, N24_2865.
* Adenylyl sulfate <=> P1,P4-Bis(5'-adenosyl)tetraphosphate. Adenylyl sulfate + ATP <=> Sulfate + P1,P4-Bis(5'-adenosyl)tetraphosphate (R01618, EC 2.7.7.53). Catalysed by ATP adenylyltransferase: N24_1756.
* AMP <=> Adenine. AMP + H2O <=> Adenine + D-Ribose 5-phosphate (R00182, EC 3.2.2.4). Catalysed by AMP nucleosidase: amn (N24_0123).
* Adenosine <=> Adenine. Adenosine + H2O <=> Adenine + D-Ribose (R01245, EC 3.2.2.1). Catalysed by purine nucleosidase: N24_2924.
* Adenosine <=> Adenine. Adenosine + Orthophosphate <=> Adenine + alpha-D-Ribose 1-phosphate (R01561, EC 2.4.2.1). Catalysed by purine-nucleoside/S-methyl-5'-thioadenosine phosphorylase / adenosine deaminase: yfiH.
* AMP <=> Adenine. AMP + Diphosphate <=> Adenine + 5-Phospho-alpha-D-ribose 1-diphosphate (R00190, EC 2.4.2.7). Catalysed by adenine phosphoribosyltransferase: apt (N24_1741).
* P1,P4-Bis(5'-adenosyl)tetraphosphate <=> ADP. ADP + ATP <=> Orthophosphate + P1,P4-Bis(5'-adenosyl)tetraphosphate (R00126, EC 2.7.7.53). Catalysed by ATP adenylyltransferase: N24_1756.
* ATP <=> 3',5'-Cyclic AMP. ATP <=> 3',5'-Cyclic AMP + Diphosphate (R00089, EC 4.6.1.1). Catalysed by adenylate cyclase: N24_0439.
* dATP <=> dADP. dATP + Pyruvate <=> dADP + Phosphoenolpyruvate (R01138, EC 2.7.1.40). Catalysed by pyruvate kinase: pyk, N24_3017.
* dADP <=> dAMP. ATP + dAMP <=> ADP + dADP (R01547, EC 2.7.4.3). Catalysed by adenylate kinase: adk.
* dAMP <=> Deoxyadenosine. dAMP + H2O <=> Deoxyadenosine + Orthophosphate (R02088, EC 3.1.3.5). Catalysed by 5'-nucleotidase: nuc2; 5'-nucleotidase: nagD.
* Methanesulfonic acid <=> Sulfite. Methanesulfonic acid + Reduced FMN + Oxygen <=> FMN + Sulfite + H2O + Formaldehyde (R10206, EC 1.14.14.34, 1.14.14.5). Catalysed by FMN reductase: N24_1732; alkanesulfonate monooxygenase: ssuD (N24_1135), N24_1342.
* Cob(I)yrinate a,c diamide <=> Adenosyl cobyrinate a,c diamide. Cob(I)yrinate a,c diamide + ATP <=> Adenosyl cobyrinate a,c diamide + Triphosphate (R05220, EC 2.5.1.17). Catalysed by cob(I)alamin adenosyltransferase: cobA.
* 1-(5'-Phosphoribosyl)-5-amino-4-imidazolecarboxamide <=> 5-Amino-4-imidazolecarboxyamide. 1-(5'-Phosphoribosyl)-5-amino-4-imidazolecarboxamide + Diphosphate <=> 5-Amino-4-imidazolecarboxyamide + 5-Phospho-alpha-D-ribose 1-diphosphate (R04378, EC 2.4.2.7). Catalysed by adenine phosphoribosyltransferase: apt.
* Inosine <=> Hypoxanthine. Inosine + H2O <=> Hypoxanthine + D-Ribose (R01770, EC 3.2.2.1, 3.2.2.2). Catalysed by purine nucleosidase: N24_2924; inosine/uridine nucleosidase: N24_1449.
* IMP <=> Hypoxanthine. IMP + Diphosphate <=> Hypoxanthine + 5-Phospho-alpha-D-ribose 1-diphosphate (R01132, EC 2.4.2.8). Catalysed by hypoxanthine phosphoribosyltransferase: hpt.
* IMP <=> GMP. IMP + Ammonia + NADP+ <=> GMP + NADPH + H+ (R01134, EC 1.7.1.7). Catalysed by GMP reductase: N24_2761.
* Dimethylallyl diphosphate <=> tRNA containing 6-isopentenyladenosine. Dimethylallyl diphosphate + tRNA adenine <=> Diphosphate + tRNA containing 6-isopentenyladenosine (R01122, EC 2.5.1.75). Catalysed by tRNA dimethylallyltransferase: miaA (N24_2015).
* 3-Methyl-2-oxobutanoic acid <=> L-Valine. L-Valine + Pyruvate <=> 3-Methyl-2-oxobutanoic acid + L-Alanine (R01215, EC 2.6.1.66). Catalysed by alanine-synthesizing transaminase: N24_2941.
* D-Fructose 1-phosphate <=> Glycerone phosphate. D-Fructose 1-phosphate <=> Glycerone phosphate + D-Glyceraldehyde (R02568, EC 4.1.2.13). Catalysed by fructose-bisphosphate aldolase, class II: fda.
* D-Fructose 1-phosphate <=> D-Fructose 1,6-bisphosphate. ATP + D-Fructose 1-phosphate <=> ADP + D-Fructose 1,6-bisphosphate (R13203, EC 2.7.1.56). Catalysed by 1-phosphofructokinase: N24_2003, fruK (N24_2006).
* D-Fructose <=> D-Fructose 1-phosphate. Protein N(pi)-phospho-L-histidine + D-Fructose <=> Protein histidine + D-Fructose 1-phosphate (R03232, EC 2.7.1.202). Catalysed by fructose PTS system EIIA component: N24_3086; fructose PTS system EIIB component: N24_3087; fructose PTS system EIIBC or EIIC component: ptsF (N24_2007), N24_3088.
* beta-D-Glucose <=> beta-D-Glucose 6-phosphate. ATP + beta-D-Glucose <=> ADP + beta-D-Glucose 6-phosphate (R01600, EC 2.7.1.2). Catalysed by glucokinase: glk, nanK.
* beta-D-Glucose <=> beta-D-Glucose 6-phosphate. Polyphosphate + beta-D-Glucose <=> Polyphosphate + beta-D-Glucose 6-phosphate (R02187, EC 2.7.1.63). Catalysed by polyphosphate glucokinase: ppgK.
* CTP <=> CMP. CTP + H2O <=> CMP + Diphosphate (R00515, EC 3.6.1.-). Catalysed by nucleoside triphosphate pyrophosphatase: maf (N24_0835).
* CMP <=> Cytidine. CMP + H2O <=> Cytidine + Orthophosphate (R00511, EC 3.1.3.5). Catalysed by 5'-nucleotidase: nuc2; 5'-nucleotidase: nagD.
* Uridine <=> Uracil. Uridine + H2O <=> Uracil + D-Ribose (R01080, EC 3.2.2.3). Catalysed by inosine/uridine nucleosidase: N24_1449.
* Uracil <=> Cytosine. Cytosine + H2O <=> Uracil + Ammonia (R00974, EC 3.5.4.1). Catalysed by cytosine/creatinine deaminase: codA (N24_0091).
* CDP <=> CMP. ATP + CMP <=> ADP + CDP (R00512, EC 2.7.4.25). Catalysed by CMP/dCMP kinase: cmk (N24_1520).
* dCTP <=> dUTP. dCTP + H2O <=> dUTP + Ammonia (R02325, EC 3.5.4.13). Catalysed by dCTP deaminase: dcd (N24_2945).
* dUDP <=> dUMP. ATP + dUMP <=> ADP + dUDP (R02098, EC 2.7.4.9). Catalysed by dTMP kinase: tmk.
* L-Serine <=> Dehydroalanine. L-Serine <=> Dehydroalanine + H2O (R00590, EC 4.3.1.17). Catalysed by L-serine dehydratase: N24_1733.
* L-Serine <=> 5,10-Methylenetetrahydromethanopterin. L-Serine + 5,6,7,8-Tetrahydromethanopterin <=> 5,10-Methylenetetrahydromethanopterin + Glycine + H2O (R09099, EC 2.1.2.1). Catalysed by glycine hydroxymethyltransferase: glyA.
* Chitobiose <=> N-Acetyl-D-glucosamine. Chitobiose + H2O <=> 2 N-Acetyl-D-glucosamine (R00022, EC 3.2.1.52). Catalysed by beta-N-acetylhexosaminidase: N24_2948.
* Uroporphyrinogen I <=> Coproporphyrinogen I. Uroporphyrinogen I <=> Coproporphyrinogen I + 4 CO2 (R04972, EC 4.1.1.37). Catalysed by uroporphyrinogen decarboxylase: hemE.
* Protoporphyrin <=> Magnesium protoporphyrin. ATP + Protoporphyrin + Magnesium cation + H2O <=> ADP + Orthophosphate + Magnesium protoporphyrin + 2 H+ (R03877, EC 6.6.1.1). Catalysed by magnesium chelatase subunit I: N24_1176, chlI2 (N24_2068).
* Heme <=> Heme O. Heme + H2O + trans,trans-Farnesyl diphosphate <=> Heme O + Diphosphate (R07411, EC 2.5.1.141). Catalysed by heme o synthase: ctaB (N24_1657).
* Heme O <=> Heme A. Heme O + H2O + 2 Acceptor <=> Heme A + 2 Reduced acceptor (R07412, EC 1.17.99.9). Catalysed by heme a synthase: ctaA (N24_1654).
* Heme <=> Biliverdin. Heme + 6 Reduced ferredoxin + 3 Oxygen + 6 H+ <=> Biliverdin + Fe2+ + CO + 6 Oxidized ferredoxin + 3 H2O (R11579, EC 1.14.15.20). Catalysed by heme oxygenase (biliverdin-producing, ferredoxin): hmuO (N24_2294).
* Hydroxyproline <=> L-1-Pyrroline-3-hydroxy-5-carboxylate. Hydroxyproline + NAD+ <=> L-1-Pyrroline-3-hydroxy-5-carboxylate + NADH + H+ (R03291, EC 1.5.1.2). Catalysed by pyrroline-5-carboxylate reductase: proC.
* Hydroxyproline <=> L-1-Pyrroline-3-hydroxy-5-carboxylate. Hydroxyproline + NADP+ <=> L-1-Pyrroline-3-hydroxy-5-carboxylate + NADPH + H+ (R03293, EC 1.5.1.2). Catalysed by pyrroline-5-carboxylate reductase: proC.
* alpha-D-Ribose 1-phosphate <=> D-Ribose 5-phosphate (R01057, EC 5.4.2.2). Catalysed by phosphoglucomutase: N24_2614.
* UMP <=> UTP. UTP + H2O <=> UMP + Diphosphate (R00662, EC 3.6.1.-). Catalysed by nucleoside triphosphate pyrophosphatase: maf.
* UMP <=> Uridine. UMP + H2O <=> Uridine + Orthophosphate (R00963, EC 3.1.3.5). Catalysed by 5'-nucleotidase: nuc2; 5'-nucleotidase: nagD.
* UMP <=> Uracil. UMP + Diphosphate <=> Uracil + 5-Phospho-alpha-D-ribose 1-diphosphate (R00966, EC 2.4.2.9). Catalysed by uracil phosphoribosyltransferase: upp (N24_0818); pyrimidine operon attenuation protein / uracil phosphoribosyltransferase: pyrR (N24_1695).
* Thiamin diphosphate <=> Thiamin monophosphate. Thiamin diphosphate + H2O <=> Thiamin monophosphate + Orthophosphate (R00615, EC 3.6.1.-). Catalysed by ribosome biogenesis GTPase / thiamine phosphate phosphatase: N24_0886.
* Thiamin diphosphate <=> Thiamin triphosphate. Thiamin diphosphate + ADP <=> Thiamin triphosphate + AMP (R11319, EC 2.7.4.3). Catalysed by adenylate kinase: adk.
* Inositol 1-phosphate <=> myo-Inositol. Inositol 1-phosphate + H2O <=> myo-Inositol + Orthophosphate (R01185, EC 3.1.3.25). Catalysed by myo-inositol-1(or 4)-monophosphatase: suhB, impA.
* myo-Inositol <=> 2,4,6/3,5-Pentahydroxycyclohexanone. myo-Inositol + NAD+ <=> 2,4,6/3,5-Pentahydroxycyclohexanone + NADH + H+ (R01183, EC 1.1.1.18). Catalysed by myo-inositol 2-dehydrogenase / D-chiro-inositol 1-dehydrogenase: iolG (N24_0281), N24_2183, N24_3146, N24_3147.
* 2,4,6/3,5-Pentahydroxycyclohexanone <=> 3D-3,5/4-Trihydroxycyclohexane-1,2-dione. 2,4,6/3,5-Pentahydroxycyclohexanone <=> 3D-3,5/4-Trihydroxycyclohexane-1,2-dione + H2O (R02782, EC 4.2.1.44). Catalysed by inosose dehydratase: iolE (N24_0280).
* 3D-3,5/4-Trihydroxycyclohexane-1,2-dione <=> 5-Deoxy-D-glucuronate. 3D-3,5/4-Trihydroxycyclohexane-1,2-dione + H2O <=> 5-Deoxy-D-glucuronate (R08603, EC 3.7.1.22). Catalysed by 3D-(3,5/4)-trihydroxycyclohexane-1,2-dione acylhydrolase (decyclizing): iolD (N24_0279).
* 5-Deoxy-D-glucuronate <=> 2-Deoxy-5-keto-D-gluconic acid (R08503, EC 5.3.1.30). Catalysed by 5-deoxy-glucuronate isomerase: iolB (N24_0278).
* 1-Phosphatidyl-D-myo-inositol <=> Phosphatidyl-myo-inositol monomannoside. GDP-D-mannose + 1-Phosphatidyl-D-myo-inositol <=> GDP + Phosphatidyl-myo-inositol monomannoside (R12038, EC 2.4.1.345). Catalysed by phosphatidyl-myo-inositol alpha-mannosyltransferase: pimA (N24_1753).
* Phosphatidyl-myo-inositol monomannoside <=> Triacylated phosphatidyl-myo-inositol monomannoside. Acyl-CoA + Phosphatidyl-myo-inositol monomannoside <=> CoA + Triacylated phosphatidyl-myo-inositol monomannoside (R12039, EC 2.3.1.265). Catalysed by phosphatidylinositol dimannoside acyltransferase: N24_1754.
* Triacylated phosphatidyl-myo-inositol monomannoside <=> Triacylated phosphatidyl-myo-inositol dimannoside. GDP-D-mannose + Triacylated phosphatidyl-myo-inositol monomannoside <=> GDP + Triacylated phosphatidyl-myo-inositol dimannoside (R12041, EC 2.4.1.346). Catalysed by phosphatidyl-myo-inositol dimannoside synthase: N24_2258.
* Phosphatidyl-myo-inositol monomannoside <=> Phosphatidyl-myo-inositol dimannoside. GDP-D-mannose + Phosphatidyl-myo-inositol monomannoside <=> GDP + Phosphatidyl-myo-inositol dimannoside (R12040, EC 2.4.1.346). Catalysed by phosphatidyl-myo-inositol dimannoside synthase: N24_2258.
* Phosphatidyl-myo-inositol dimannoside <=> Triacylated phosphatidyl-myo-inositol dimannoside. Acyl-CoA + Phosphatidyl-myo-inositol dimannoside <=> CoA + Triacylated phosphatidyl-myo-inositol dimannoside (R12042, EC 2.3.1.265). Catalysed by phosphatidylinositol dimannoside acyltransferase: N24_1754.
* Menaquinone <=> Menaquinol. Menaquinone + H+ + NADH <=> Menaquinol + NAD+ (R02964, EC 1.6.5.2). Catalysed by NAD(P)H dehydrogenase (quinone): N24_1464.
* 4-Hydroxybenzoate <=> 3,4-Dihydroxybenzoate. 4-Hydroxybenzoate + Oxygen + NADPH + H+ <=> 3,4-Dihydroxybenzoate + NADP+ + H2O (R01298, EC 1.14.13.2). Catalysed by p-hydroxybenzoate 3-monooxygenase: N24_1196.
* 2-Polyprenyl-6-methoxy-1,4-benzoquinone <=> 2-Polyprenyl-3-methyl-6-methoxy-1,4-benzoquinone. 2-Polyprenyl-6-methoxy-1,4-benzoquinone + S-Adenosyl-L-methionine <=> 2-Polyprenyl-3-methyl-6-methoxy-1,4-benzoquinone + S-Adenosyl-L-homocysteine (R08774). Catalysed by demethylmenaquinone methyltransferase / 2-methoxy-6-polyprenyl-1,4-benzoquinol methylase: ubiE.
* Links Ubiquinol and Ubiquinone. 2 Ubiquinol + Oxygen + 4 H+ <=> 2 Ubiquinone + 2 H2O + 4 H+ (R11325, EC 7.1.1.7). Catalysed by cytochrome bd ubiquinol oxidase subunit I: cydA (N24_1267); cytochrome bd ubiquinol oxidase subunit II: cydB (N24_1266).
* meso-2,6-Diaminoheptanedioate <=> UDP-N-acetylmuramoyl-L-alanyl-gamma-D-glutamyl-meso-2,6-diaminopimelate. ATP + UDP-N-acetylmuramoyl-L-alanyl-D-glutamate + meso-2,6-Diaminoheptanedioate <=> ADP + Orthophosphate + UDP-N-acetylmuramoyl-L-alanyl-gamma-D-glutamyl-meso-2,6-diaminopimelate (R02788, EC 6.3.2.13). Catalysed by UDP-N-acetylmuramoyl-L-alanyl-D-glutamate--2,6-diaminopimelate ligase: murE (N24_2235).
* UDP-N-acetylmuramoyl-L-alanyl-gamma-D-glutamyl-meso-2,6-diaminopimelate <=> UDP-N-acetylmuramoyl-L-alanyl-D-glutamyl-6-carboxy-L-lysyl-D-alanyl-D-alanine. ATP + UDP-N-acetylmuramoyl-L-alanyl-gamma-D-glutamyl-meso-2,6-diaminopimelate + D-Alanyl-D-alanine <=> ADP + Orthophosphate + UDP-N-acetylmuramoyl-L-alanyl-D-glutamyl-6-carboxy-L-lysyl-D-alanyl-D-alanine (R04617, EC 6.3.2.10). Catalysed by UDP-N-acetylmuramoyl-tripeptide--D-alanyl-D-alanine ligase: murF (N24_2234).
* UDP-N-acetylmuramoyl-L-alanyl-D-glutamyl-6-carboxy-L-lysyl-D-alanyl-D-alanine <=> Undecaprenyl-diphospho-N-acetylmuramoyl-L-alanyl-D-glutamyl-meso-2,6-diaminopimeloyl-D-alanyl-D-alanine. UDP-N-acetylmuramoyl-L-alanyl-D-glutamyl-6-carboxy-L-lysyl-D-alanyl-D-alanine + di-trans,poly-cis-Undecaprenyl phosphate <=> UMP + Undecaprenyl-diphospho-N-acetylmuramoyl-L-alanyl-D-glutamyl-meso-2,6-diaminopimeloyl-D-alanyl-D-alanine (R05630, EC 2.7.8.13). Catalysed by phospho-N-acetylmuramoyl-pentapeptide-transferase: mraY (N24_2233).
* Undecaprenyl-diphospho-N-acetylmuramoyl-L-alanyl-D-glutamyl-meso-2,6-diaminopimeloyl-D-alanyl-D-alanine <=> Undecaprenyl-diphospho-N-acetylmuramoyl-(N-acetylglucosamine)-L-alanyl-D-glutamyl-meso-2,6-diaminopimeloyl-D-alanyl-D-alanine. Undecaprenyl-diphospho-N-acetylmuramoyl-L-alanyl-D-glutamyl-meso-2,6-diaminopimeloyl-D-alanyl-D-alanine + UDP-N-acetyl-alpha-D-glucosamine <=> Undecaprenyl-diphospho-N-acetylmuramoyl-(N-acetylglucosamine)-L-alanyl-D-glutamyl-meso-2,6-diaminopimeloyl-D-alanyl-D-alanine + UDP (R05032, EC 2.4.1.227). Catalysed by UDP-N-acetylglucosamine--N-acetylmuramyl-(pentapeptide) pyrophosphoryl-undecaprenol N-acetylglucosamine transferase: murG (N24_2230).
* Sucrose <=> D-Glucose + D-Fructose. Sucrose + H2O <=> D-Fructose + D-Glucose (R00801, EC 3.2.1.26). Catalysed by beta-fructofuranosidase: scrB (N24_1235), N24_2727.
* UDP-glucose <=> alpha,alpha'-Trehalose 6-phosphate. UDP-glucose + alpha-D-Glucose 6-phosphate <=> UDP + alpha,alpha'-Trehalose 6-phosphate (R02737, EC 2.4.1.15). Catalysed by trehalose 6-phosphate synthase: otsA (N24_2710).
* alpha,alpha'-Trehalose 6-phosphate <=> alpha,alpha-Trehalose. alpha,alpha'-Trehalose 6-phosphate + H2O <=> alpha,alpha-Trehalose + Orthophosphate (R02778, EC 3.1.3.12). Catalysed by trehalose 6-phosphate phosphatase: otsB (N24_2712).
* Cellobiose <=> D-Glucose. Cellobiose + H2O <=> 2 D-Glucose (R00306, EC 3.2.1.21). Catalysed by beta-glucosidase: N24_0445.
* Cellodextrin <=> Cellobiose. Cellodextrin + (n-2) H2O <=> (n-2) D-Glucose + Cellobiose (R02887, EC 3.2.1.21). Catalysed by beta-glucosidase: N24_0445.
* beta-D-Glucoside <=> D-Glucose. beta-D-Glucoside + H2O <=> D-Glucose + ROH (R03527, EC 3.2.1.21). Catalysed by beta-glucosidase: N24_0445.
* D-Glucuronolactone <=> D-Glucarate. D-Glucuronolactone + NAD+ + 2 H2O <=> D-Glucarate + NADH + H+ (R02957, EC 1.2.1.3). Catalysed by aldehyde dehydrogenase (NAD+): N24_0152, N24_0155, N24_0186, N24_0192, N24_0685, N24_2536.
* 5-Dehydro-4-deoxy-D-glucarate <=> 2,5-Dioxopentanoate. 5-Dehydro-4-deoxy-D-glucarate <=> 2,5-Dioxopentanoate + H2O + CO2 (R02279, EC 4.2.1.41). Catalysed by 5-dehydro-4-deoxyglucarate dehydratase: kdgD (N24_0595).
* O-Succinyl-L-homoserine <=> 2-Oxobutanoate. O-Succinyl-L-homoserine + H2O <=> 2-Oxobutanoate + Succinate + Ammonia (R00999, EC 2.5.1.48). Catalysed by cystathionine gamma-synthase: metB, N24_2873.
* O-Succinyl-L-homoserine <=> L-Homocysteine. O-Succinyl-L-homoserine + Hydrogen sulfide <=> L-Homocysteine + Succinate (R01288, EC 2.5.1.48). Catalysed by cystathionine gamma-synthase: metB, N24_2873.
* Toluate <=> cis-1,2-Dihydroxy-4-methylcyclohexa-3,5-diene-1-carboxylate. Toluate + Oxygen + NADPH + H+ <=> cis-1,2-Dihydroxy-4-methylcyclohexa-3,5-diene-1-carboxylate + NADP+ (R05291, EC 1.14.12.-). Catalysed by benzoate/toluate 1,2-dioxygenase subunit alpha: N24_2474; benzoate/toluate 1,2-dioxygenase subunit beta: N24_2475; benzoate/toluate 1,2-dioxygenase reductase component: N24_2476.
* cis-1,2-Dihydroxy-4-methylcyclohexa-3,5-diene-1-carboxylate <=> 4-Methylcatechol. cis-1,2-Dihydroxy-4-methylcyclohexa-3,5-diene-1-carboxylate + NADP+ <=> 4-Methylcatechol + CO2 + NADPH + H+ (R05293, EC 1.3.1.67). Catalysed by dihydroxycyclohexadiene carboxylate dehydrogenase: benD.
* Indole-3-acetaldehyde <=> Indole-3-acetate. Indole-3-acetaldehyde + NAD+ + H2O <=> Indole-3-acetate + NADH + H+ (R02678, EC 1.2.1.3). Catalysed by aldehyde dehydrogenase (NAD+): N24_0152, N24_0155, N24_0186, N24_0192, N24_0685, N24_2536.
* 3-Oxoadipate <=> 2-Maleylacetate. 3-Oxoadipate + NAD+ <=> 2-Maleylacetate + NADH + H+ (R02988, EC 1.3.1.32). Catalysed by maleylacetate reductase: N24_1280, N24_3141.
* 3-Oxoadipate <=> 2-Maleylacetate. 3-Oxoadipate + NADP+ <=> 2-Maleylacetate + NADPH + H+ (R02989, EC 1.3.1.32). Catalysed by maleylacetate reductase: N24_1280, N24_3141.
* 3-Hydroxyanthranilate <=> Cinnavalininate. 2 3-Hydroxyanthranilate + 4 Oxygen <=> Cinnavalininate + 2 Superoxide + 2 Hydrogen peroxide + 2 H+ (R02670, EC 1.11.1.6). Catalysed by catalase: katA (N24_0374), katE (N24_0479).
* Nicotinate D-ribonucleotide <=> Nicotinate. Nicotinate D-ribonucleotide + Diphosphate + ADP + Orthophosphate <=> Nicotinate + 5-Phospho-alpha-D-ribose 1-diphosphate + ATP + H2O + H+ (R01724, EC 6.3.4.21). Catalysed by nicotinate phosphoribosyltransferase: pncB (N24_2590).
* Nicotinate <=> Nicotinamide. Nicotinamide + H2O <=> Nicotinate + Ammonia (R01268, EC 3.5.1.19). Catalysed by nicotinamidase/pyrazinamidase: N24_2560.
* Nicotinate D-ribonucleotide <=> Deamino-NAD+. Deamino-NAD+ + H2O <=> AMP + Nicotinate D-ribonucleotide (R03004, EC 3.6.1.22). Catalysed by NAD+ diphosphatase: nudC (N24_0902).
* Nicotinate D-ribonucleotide <=> Nicotinate D-ribonucleoside. Nicotinate D-ribonucleotide + H2O <=> Nicotinate D-ribonucleoside + Orthophosphate (R03346, EC 3.1.3.5). Catalysed by 5'-nucleotidase: nuc2; 5'-nucleotidase: nagD.
* NAD+ <=> NADP+. ATP + NAD+ <=> ADP + NADP+ (R00104, EC 2.7.1.23). Catalysed by NAD+ kinase: ppnK (N24_1506).
* NAD+ <=> Nicotinamide. NAD+ + Histone N6-acetyl-L-lysine + H2O <=> Nicotinamide + Histone-L-lysine + O-Acetyl-ADP-ribose + H+ (R10633, EC 2.3.1.286). Catalysed by NAD-dependent protein deacetylase/lipoamidase: N24_0780.
* NAD+ <=> Nicotinamide. NAD+ + Protein N6-acetyl-L-lysine + H2O <=> Nicotinamide + Protein lysine + O-Acetyl-ADP-ribose + H+ (R10634, EC 2.3.1.286). Catalysed by NAD-dependent protein deacetylase/lipoamidase: N24_0780.
* dGDP <=> dGTP. dGTP + Pyruvate <=> dGDP + Phosphoenolpyruvate (R01858, EC 2.7.1.40). Catalysed by pyruvate kinase: pyk, N24_3017.
* dGDP <=> dGMP. ATP + dGMP <=> ADP + dGDP (R02090, EC 2.7.4.8). Catalysed by guanylate kinase: gmk.
* dCDP <=> dCMP. ATP + dCMP <=> ADP + dCDP (R01665, EC 2.7.4.25). Catalysed by CMP/dCMP kinase: cmk.
* L-Alanine <=> D-Alanine (R00401, EC 5.1.1.1). Catalysed by alanine racemase: alr (N24_0727).
* (1R,6S)-1,6-Dihydroxycyclohexa-2,4-diene-1-carboxylate <=> Benzoate. Benzoate + NADPH + H+ + Oxygen <=> (1R,6S)-1,6-Dihydroxycyclohexa-2,4-diene-1-carboxylate + NADP+ (R05622, EC 1.14.12.10). Catalysed by benzoate/toluate 1,2-dioxygenase subunit alpha: N24_2474; benzoate/toluate 1,2-dioxygenase subunit beta: N24_2475; benzoate/toluate 1,2-dioxygenase reductase component: N24_2476.
* 2,3-Dihydroxytoluene <=> 2-Hydroxy-6-keto-2,4-heptadienoate. 2,3-Dihydroxytoluene + Oxygen <=> 2-Hydroxy-6-keto-2,4-heptadienoate (R04089, EC 1.13.11.2). Catalysed by catechol 2,3-dioxygenase: N24_2161.
* Indole <=> L-Tryptophan. L-Serine + Indole <=> L-Tryptophan + H2O (R00674, EC 4.2.1.20). Catalysed by tryptophan synthase alpha chain: trpA; tryptophan synthase beta chain: trpB.
* 3-Dehydroshikimate <=> Shikimate. Shikimate + NAD+ <=> 3-Dehydroshikimate + NADH + H+ (R06847, EC 1.1.1.24). Catalysed by quinate/shikimate dehydrogenase (NAD+): aroE (N24_0563).
* Pyridoxamine phosphate <=> Pyridoxamine. ATP + Pyridoxamine <=> ADP + Pyridoxamine phosphate (R02493, EC 2.7.1.35). Catalysed by pyridoxine kinase: pdxK, N24_3175.
* D-Gluconic acid <=> 6-Phospho-D-gluconate. ATP + D-Gluconic acid <=> ADP + 6-Phospho-D-gluconate (R01737, EC 2.7.1.12). Catalysed by gluconokinase: N24_2558; gluconokinase: N24_3100.
* O-Phospho-L-serine <=> L-Cysteine. O-Phospho-L-serine + Hydrogen sulfide <=> L-Cysteine + Orthophosphate (R07274, EC 2.5.1.47). Catalysed by cysteine synthase: cysK.
* Androstenedione <=> Androsta-1,4-diene-3,17-dione. Androstenedione + Acceptor <=> Androsta-1,4-diene-3,17-dione + Reduced acceptor (R09884, EC 1.3.99.4). Catalysed by 3-oxosteroid 1-dehydrogenase: N24_2696, N24_2697.
* dTTP <=> dTMP. dTTP + H2O <=> dTMP + Diphosphate (R11323, EC 3.6.1.-). Catalysed by nucleoside triphosphate pyrophosphatase: maf.

The pathway described above: Metabolic pathways - Corynebacterium suranareeae
KEGG pathway csur01100
